Pathway: Metabolic pathways - Desulfitobacterium hafniense DCB-2 (part 5 of 6)
KEGG pathway dhd01100
Organism: Desulfitobacterium hafniense DCB-2 (Prokaryotes > Bacteria > Clostridia > Desulfitobacterium)
Projected from a reference pathway through KEGG orthologs, so not all of it need apply to this organism.

Further reactions
L-Cystine <=> Thiocysteine. L-Cystine + H2O <=> Pyruvate + Ammonia + Thiocysteine (R02408, EC 4.4.1.13). Catalysed by cysteine-S-conjugate beta-lyase: Dhaf_4223.
L-Cysteate <=> 3-Sulfopyruvate. L-Cysteate + 2-Oxoglutarate <=> 3-Sulfopyruvate + L-Glutamate (R02433, EC 2.6.1.1). Catalysed by aspartate aminotransferase: Dhaf_2311.
Pyruvate <=> D-Alanine. D-Alanine + 2-Oxoglutarate <=> Pyruvate + D-Glutamate (R01148, EC 2.6.1.21). Catalysed by D-alanine transaminase: Dhaf_4429.
D-Alanine <=> D-Alanyl-D-alanine. ATP + 2 D-Alanine <=> ADP + Orthophosphate + D-Alanyl-D-alanine (R01150, EC 6.3.2.4). Catalysed by D-alanine-D-alanine ligase: Dhaf_2721.
D-Alanine <=> O-D-Alanyl-poly(ribitol phosphate). ATP + D-Alanine + Poly(ribitol phosphate) <=> AMP + Diphosphate + O-D-Alanyl-poly(ribitol phosphate) (R02718, EC 6.1.1.13). Catalysed by D-alanine--poly(phosphoribitol) ligase subunit 1: Dhaf_0165; D-alanine--poly(phosphoribitol) ligase subunit 2: Dhaf_0167.
Pyruvate <=> D-Alanine. D-Amino acid + Pyruvate <=> 2-Oxo acid + D-Alanine (R01344, EC 2.6.1.21). Catalysed by D-alanine transaminase: Dhaf_4429.
L-Cysteine <=> D-Cysteine (R00903, EC 5.1.1.10). Catalysed by amino-acid racemase: Dhaf_1262.
3-Sulfinylpyruvate <=> 3-Sulfino-L-alanine. 3-Sulfino-L-alanine + 2-Oxoglutarate <=> 3-Sulfinylpyruvate + L-Glutamate (R02619, EC 2.6.1.1). Catalysed by aspartate aminotransferase: Dhaf_2311.
L-Cysteine + [Enzyme]-cysteine <=> [Enzyme]-S-sulfanylcysteine. [Enzyme]-cysteine + L-Cysteine <=> [Enzyme]-S-sulfanylcysteine + L-Alanine (R07460, EC 2.8.1.7). Catalysed by cysteine desulfurase: Dhaf_3581.
2-Hydroxyethanesulfonate <=> Acetaldehyde. 2-Hydroxyethanesulfonate <=> Acetaldehyde + Sulfite (R12763, EC 4.4.1.38). Catalysed by isethionate sulfite-lyase: Dhaf_0366; isethionate sulfite-lyase activating enzyme: Dhaf_0367.
Sulfoacetaldehyde <=> Acetyl phosphate. Sulfoacetaldehyde + Orthophosphate <=> Acetyl phosphate + Sulfite (R05651, EC 2.3.3.15). Catalysed by sulfoacetaldehyde acetyltransferase: Dhaf_0189, Dhaf_4634.
Mercaptopyruvate <=> L-Cysteine. L-Cysteine + 2-Oxoglutarate <=> Mercaptopyruvate + Glutamate (R00896, EC 2.6.1.1). Catalysed by aspartate aminotransferase: Dhaf_2311.
Phosphoenolpyruvate <=> Pyruvate. Nucleoside triphosphate + Pyruvate <=> NDP + Phosphoenolpyruvate (R02320, EC 2.7.1.40). Catalysed by pyruvate kinase: Dhaf_2755.
Oxaloacetate <=> L-Aspartate. L-Aspartate + H2O + Oxygen <=> Oxaloacetate + Ammonia + Hydrogen peroxide (R00357, EC 1.4.3.16). Catalysed by L-aspartate oxidase: Dhaf_0157.
Oxaloacetate <=> Pyruvate. Oxaloacetate + 2 Sodium cation <=> Pyruvate + CO2 + 2 Sodium cation (R12212, EC 7.2.4.2). Catalysed by oxaloacetate decarboxylase (Na+ extruding) subunit alpha: Dhaf_3508.
N,N-Dimethylglycine <=> Betaine. Betaine + Co(I) corrinoid protein <=> N,N-Dimethylglycine + Methyl-Co(III) corrinoid protein (R12787, EC 2.1.1.376). Catalysed by glycine betaine---corrinoid protein Co-methyltransferase: Dhaf_4326.
L-Threonine <=> L-Threonine O-3-phosphate. L-Threonine + ATP <=> L-Threonine O-3-phosphate + ADP (R06531, EC 2.7.1.177). Catalysed by L-threonine kinase: Dhaf_1308.
Glyoxylate <=> Glycolate. Glycolate + NAD+ <=> Glyoxylate + NADH + H+ (R00717, EC 1.1.1.26, 1.1.1.29). Catalysed by glyoxylate reductase: Dhaf_2820; glycerate dehydrogenase: Dhaf_2079.
2-Oxoglutarate <=> Succinyl-CoA. 2-Oxoglutarate + CoA + NAD+ <=> Succinyl-CoA + CO2 + NADH + H+ (R08549, EC 1.2.1.105). Catalysed by dihydrolipoyl dehydrogenase: Dhaf_4074.
L-Glutamine <=> D-Glutamine (R00579, EC 5.1.1.10). Catalysed by amino-acid racemase: Dhaf_1262.
5'-Methylthioadenosine <=> 5'-S-Methyl-5'-thioinosine. 5'-Methylthioadenosine + H2O <=> 5'-S-Methyl-5'-thioinosine + Ammonia (R09660, EC 3.5.4.31). Catalysed by 5-methylthioadenosine/S-adenosylhomocysteine deaminase: Dhaf_3763.
5'-S-Methyl-5'-thioinosine <=> S-Methyl-5-thio-D-ribose 1-phosphate. 5'-S-Methyl-5'-thioinosine + Orthophosphate <=> Hypoxanthine + S-Methyl-5-thio-D-ribose 1-phosphate (R09668, EC 2.4.2.44). Catalysed by 5'-methylthioinosine phosphorylase: Dhaf_3766.
Succinate semialdehyde <=> 2,4-Dihydroxyhept-2-enedioate. Succinate semialdehyde + Pyruvate <=> 2,4-Dihydroxyhept-2-enedioate (R01647, EC 4.1.2.52). Catalysed by 4-hydroxy-2-oxoheptanedioate aldolase: Dhaf_2073.
4-Hydroxybutanoic acid <=> 4-Hydroxybutyryl-CoA. 4-Hydroxybutanoic acid + Acetyl-CoA <=> 4-Hydroxybutyryl-CoA + Acetate (R05336, EC 2.8.3.-). Catalysed by 4-hydroxybutyrate CoA-transferase: Dhaf_0603.
2-Methylpropanoyl-CoA <=> 2-Methylprop-2-enoyl-CoA. 2-Methylpropanoyl-CoA + Acceptor <=> 2-Methylprop-2-enoyl-CoA + Reduced acceptor (R02661, EC 1.3.8.1). Catalysed by butyryl-CoA dehydrogenase: Dhaf_2863.
(S)-Methylmalonate semialdehyde <=> Methylmalonate. (S)-Methylmalonate semialdehyde + NAD+ + H2O <=> Methylmalonate + NADH + H+ (R03869, EC 1.2.1.3). Catalysed by aldehyde dehydrogenase (NAD+): Dhaf_2181.
D-Phenylalanine <=> Phenylpyruvate. D-Phenylalanine + 2-Oxoglutarate <=> Phenylpyruvate + D-Glutamate (R01582, EC 2.6.1.21). Catalysed by D-alanine transaminase: Dhaf_4429.
L-Phenylalanine <=> N-Acetyl-L-phenylalanine. Acetyl-CoA + L-Phenylalanine <=> CoA + N-Acetyl-L-phenylalanine (R00693, EC 2.3.1.53). Catalysed by L-phenylalanine/L-methionine N-acetyltransferase: Dhaf_1377.
L-Phenylalanine <=> 2-Phenylacetamide. L-Phenylalanine + Oxygen <=> 2-Phenylacetamide + CO2 (R00698, EC 1.11.1.21). Catalysed by catalase-peroxidase: Dhaf_2096.
4-Coumaryl alcohol <=> p-Hydroxyphenyl lignin (R04007, EC 1.11.1.21). Catalysed by catalase-peroxidase: Dhaf_2096.
Coniferyl alcohol <=> Guaiacyl lignin (R02596, EC 1.11.1.21). Catalysed by catalase-peroxidase: Dhaf_2096.
Sinapyl alcohol <=> Syringyl lignin (R03919, EC 1.11.1.21). Catalysed by catalase-peroxidase: Dhaf_2096.
Itaconate <=> Itaconyl-CoA. ATP + Itaconate + CoA <=> ADP + Orthophosphate + Itaconyl-CoA (R02404, EC 6.2.1.5). Catalysed by succinyl-CoA synthetase alpha subunit: Dhaf_0192, Dhaf_2066, Dhaf_3087; succinyl-CoA synthetase beta subunit: Dhaf_0191, Dhaf_2065, Dhaf_3089.
D-Fructose 6-phosphate <=> D-Fructose 1,6-bisphosphate. Diphosphate + D-Fructose 6-phosphate <=> Orthophosphate + D-Fructose 1,6-bisphosphate (R00764, EC 2.7.1.90). Catalysed by ATP-dependent phosphofructokinase / diphosphate-dependent phosphofructokinase: Dhaf_2529, Dhaf_2633.
GTP <=> Guanosine 3'-diphosphate 5'-triphosphate. ATP + GTP <=> AMP + Guanosine 3'-diphosphate 5'-triphosphate (R00429, EC 2.7.6.5). Catalysed by GTP diphosphokinase / guanosine-3',5'-bis(diphosphate) 3'-diphosphatase: Dhaf_3609; GTP pyrophosphokinase: Dhaf_2357.
Guanosine 3'-diphosphate 5'-triphosphate <=> Guanosine 3',5'-bis(diphosphate). Guanosine 3'-diphosphate 5'-triphosphate + H2O <=> Guanosine 3',5'-bis(diphosphate) + Orthophosphate (R03409, EC 3.6.1.11, 3.6.1.40). Catalysed by exopolyphosphatase / guanosine-5'-triphosphate,3'-diphosphate pyrophosphatase: Dhaf_2105, Dhaf_2106.
Guanosine 3',5'-bis(diphosphate) <=> GDP. Guanosine 3',5'-bis(diphosphate) + H2O <=> GDP + Diphosphate (R00336, EC 3.1.7.2). Catalysed by GTP diphosphokinase / guanosine-3',5'-bis(diphosphate) 3'-diphosphatase: Dhaf_3609.
GDP <=> GTP. GTP + Pyruvate <=> GDP + Phosphoenolpyruvate (R00430, EC 2.7.1.40). Catalysed by pyruvate kinase: Dhaf_2755.
Guanine <=> GMP. GMP + Diphosphate <=> Guanine + 5-Phospho-alpha-D-ribose 1-diphosphate (R01229, EC 2.4.2.8). Catalysed by hypoxanthine phosphoribosyltransferase: Dhaf_1437.
Xanthine <=> Xanthosine 5'-phosphate. Xanthosine 5'-phosphate + Diphosphate <=> Xanthine + 5-Phospho-alpha-D-ribose 1-diphosphate (R02142, EC 2.4.2.8). Catalysed by hypoxanthine phosphoribosyltransferase: Dhaf_1437.
Xanthosine 5'-phosphate <=> Xanthosine. Xanthosine 5'-phosphate + H2O <=> Xanthosine + Orthophosphate (R02719, EC 3.1.3.5). Catalysed by 5'/3'-nucleotidase: Dhaf_2978.
Xanthosine <=> Xanthine. Xanthosine + Orthophosphate <=> Xanthine + alpha-D-Ribose 1-phosphate (R02297, EC 2.4.2.1). Catalysed by purine-nucleoside phosphorylase: Dhaf_3448.
dGTP <=> dGMP. dGTP + H2O <=> dGMP + Diphosphate (R01855, EC 3.6.1.-). Catalysed by XTP/dITP diphosphohydrolase: Dhaf_4388.
dGTP <=> Deoxyguanosine. dGTP + H2O <=> Deoxyguanosine + Triphosphate (R01856, EC 3.1.5.1). Catalysed by dGTPase: Dhaf_4219.
Deoxyguanosine <=> dGMP. dGMP + H2O <=> Deoxyguanosine + Orthophosphate (R01968, EC 3.1.3.5). Catalysed by 5'/3'-nucleotidase: Dhaf_2978.
Deoxyguanosine <=> Guanine. Deoxyguanosine + Orthophosphate <=> Guanine + 2-Deoxy-D-ribose 1-phosphate (R01969, EC 2.4.2.1). Catalysed by purine-nucleoside phosphorylase: Dhaf_3448.
GTP <=> dGTP. GTP + Formate <=> dGTP + CO2 + H2O (R11633, EC 1.1.98.6). Catalysed by ribonucleoside-triphosphate reductase (formate): Dhaf_0351.
Folinic acid <=> 5,10-Methenyltetrahydrofolate. ATP + Folinic acid + H+ <=> ADP + Orthophosphate + 5,10-Methenyltetrahydrofolate (R02301, EC 6.3.3.2). Catalysed by 5-formyltetrahydrofolate cyclo-ligase: Dhaf_1395.
Tetrahydrofolate <=> 10-Formyltetrahydrofolate. L-Methionyl-tRNA + 10-Formyltetrahydrofolate <=> Tetrahydrofolate + N-Formylmethionyl-tRNA (R03940, EC 2.1.2.9). Catalysed by methionyl-tRNA formyltransferase: Dhaf_3852.
Tetrahydrofolate <=> 5,10-Methenyltetrahydrofolate. 5'-Phosphoribosylglycinamide + 5,10-Methenyltetrahydrofolate + H2O <=> 5'-Phosphoribosyl-N-formylglycinamide + Tetrahydrofolate (R04326, EC 2.1.2.2). Catalysed by phosphoribosylglycinamide formyltransferase 1: Dhaf_1477.
L-Methionine <=> Methanethiol. O-Acetyl-L-homoserine + Methanethiol <=> L-Methionine + Acetate (R00651, EC 2.5.1.49). Catalysed by O-acetylhomoserine (thiol)-lyase: Dhaf_1146.
Hydrogen sulfide <=> Thiosulfate. Thiosulfate + Menaquinol <=> Sulfite + Hydrogen sulfide + Menaquinone (R10149, EC 1.8.5.5). Catalysed by thiosulfate reductase / polysulfide reductase chain A: Dhaf_1509.
Thiosulfate <=> Sulfite. Thiosulfate + Cyanide ion <=> Sulfite + Thiocyanate (R01931, EC 2.8.1.1). Catalysed by thiosulfate sulfurtransferase: Dhaf_4614.
P1,P4-Bis(5'-adenosyl)tetraphosphate <=> ADP. P1,P4-Bis(5'-adenosyl)tetraphosphate + H2O <=> 2 ADP (R00125, EC 3.6.1.41). Catalysed by bis(5'-nucleosyl)-tetraphosphatase (symmetrical): Dhaf_4330.
Adenosine <=> Adenine. Adenosine + Orthophosphate <=> Adenine + alpha-D-Ribose 1-phosphate (R01561, EC 2.4.2.1). Catalysed by purine-nucleoside phosphorylase: Dhaf_3448; purine-nucleoside/S-methyl-5'-thioadenosine phosphorylase / adenosine deaminase: Dhaf_4051.
AMP <=> Adenine. AMP + Diphosphate <=> Adenine + 5-Phospho-alpha-D-ribose 1-diphosphate (R00190, EC 2.4.2.7). Catalysed by adenine phosphoribosyltransferase: Dhaf_3610.
dATP <=> dADP. dATP + Pyruvate <=> dADP + Phosphoenolpyruvate (R01138, EC 2.7.1.40). Catalysed by pyruvate kinase: Dhaf_2755.
dADP <=> dAMP. ATP + dAMP <=> ADP + dADP (R01547, EC 2.7.4.3). Catalysed by adenylate kinase: Dhaf_0443.
dAMP <=> Deoxyadenosine. dAMP + H2O <=> Deoxyadenosine + Orthophosphate (R02088, EC 3.1.3.5). Catalysed by 5'/3'-nucleotidase: Dhaf_2978.
Deoxyadenosine <=> Adenine. Deoxyadenosine + Orthophosphate <=> Adenine + 2-Deoxy-D-ribose 1-phosphate (R02557, EC 2.4.2.1). Catalysed by purine-nucleoside phosphorylase: Dhaf_3448.
ATP <=> dATP. ATP + Formate <=> dATP + CO2 + H2O (R11634, EC 1.1.98.6). Catalysed by ribonucleoside-triphosphate reductase (formate): Dhaf_0351.
Sulfite <=> Hydrogen sulfide. Sulfite + 3 NADH + 3 H+ <=> Hydrogen sulfide + 3 NAD+ + 3 H2O (R10146). Catalysed by anaerobic sulfite reductase subunit C: Dhaf_4107.
Dimethyl sulfide <=> Dimethyl sulfoxide. Dimethyl sulfide + Menaquinone + H2O <=> Dimethyl sulfoxide + Menaquinol (R09501, EC 1.8.5.3). Catalysed by dimethyl sulfoxide reductase iron-sulfur subunit: Dhaf_0480, Dhaf_1630, Dhaf_4226, Dhaf_4230; dimethyl sulfoxide reductase membrane subunit: Dhaf_0481, Dhaf_1631, Dhaf_4225; anaerobic dimethyl sulfoxide reductase subunit A: Dhaf_0479, Dhaf_1629, Dhaf_4227, Dhaf_4231.
Cob(I)yrinate a,c diamide <=> Adenosyl cobyrinate a,c diamide. Cob(I)yrinate a,c diamide + ATP <=> Adenosyl cobyrinate a,c diamide + Triphosphate (R05220, EC 2.5.1.17). Catalysed by cob(I)alamin adenosyltransferase: Dhaf_1307, Dhaf_2689, Dhaf_3008.
1-(5'-Phosphoribosyl)-5-amino-4-imidazolecarboxamide <=> 5-Amino-4-imidazolecarboxyamide. 1-(5'-Phosphoribosyl)-5-amino-4-imidazolecarboxamide + Diphosphate <=> 5-Amino-4-imidazolecarboxyamide + 5-Phospho-alpha-D-ribose 1-diphosphate (R04378, EC 2.4.2.7). Catalysed by adenine phosphoribosyltransferase: Dhaf_3610.
Hypoxanthine <=> Adenine. Adenine + H2O <=> Hypoxanthine + Ammonia (R01244, EC 3.5.4.2). Catalysed by adenine deaminase: Dhaf_1712.
Hypoxanthine <=> Deoxyinosine. Deoxyinosine + Orthophosphate <=> Hypoxanthine + 2-Deoxy-D-ribose 1-phosphate (R02748, EC 2.4.2.1). Catalysed by purine-nucleoside phosphorylase: Dhaf_3448.
IMP <=> Hypoxanthine. IMP + Diphosphate <=> Hypoxanthine + 5-Phospho-alpha-D-ribose 1-diphosphate (R01132, EC 2.4.2.8). Catalysed by hypoxanthine phosphoribosyltransferase: Dhaf_1437.
Dimethylallyl diphosphate <=> tRNA containing 6-isopentenyladenosine. Dimethylallyl diphosphate + tRNA adenine <=> Diphosphate + tRNA containing 6-isopentenyladenosine (R01122, EC 2.5.1.75). Catalysed by tRNA dimethylallyltransferase: Dhaf_2730.
D-Fructose 1-phosphate <=> Glycerone phosphate. D-Fructose 1-phosphate <=> Glycerone phosphate + D-Glyceraldehyde (R02568, EC 4.1.2.13). Catalysed by fructose-bisphosphate aldolase, class II: Dhaf_4839.
beta-D-Glucose <=> beta-D-Glucose 6-phosphate. ATP + beta-D-Glucose <=> ADP + beta-D-Glucose 6-phosphate (R01600, EC 2.7.1.2). Catalysed by glucokinase: Dhaf_3171.
CTP <=> CMP. CTP + H2O <=> CMP + Diphosphate (R00515, EC 3.6.1.-). Catalysed by nucleoside triphosphate pyrophosphatase: Dhaf_4353.
CMP <=> Cytidine. CMP + H2O <=> Cytidine + Orthophosphate (R00511, EC 3.1.3.5). Catalysed by 5'/3'-nucleotidase: Dhaf_2978.
Cytidine <=> Uridine. Cytidine + H2O <=> Uridine + Ammonia (R01878, EC 3.5.4.5). Catalysed by cytidine deaminase: Dhaf_4276.
Cytidine <=> Cytosine. Cytidine + Orthophosphate <=> Cytosine + alpha-D-Ribose 1-phosphate (R02296, EC 2.4.2.2). Catalysed by pyrimidine-nucleoside phosphorylase: Dhaf_3447.
CMP <=> Cytidine. ATP + Cytidine <=> ADP + CMP (R00513, EC 2.7.1.48). Catalysed by uridine kinase: Dhaf_3054.
CMP <=> Cytidine. UTP + Cytidine <=> UDP + CMP (R00516). Catalysed by uridine kinase: Dhaf_3054.
CMP <=> Cytidine. GTP + Cytidine <=> GDP + CMP (R00517, EC 2.7.1.48). Catalysed by uridine kinase: Dhaf_3054.
CMP <=> Cytidine. dATP + Cytidine <=> dADP + CMP (R01548). Catalysed by uridine kinase: Dhaf_3054.
CMP <=> Cytidine. dGTP + Cytidine <=> dGDP + CMP (R02091). Catalysed by uridine kinase: Dhaf_3054.
CMP <=> Cytidine. dCTP + Cytidine <=> dCDP + CMP (R02371). Catalysed by uridine kinase: Dhaf_3054.
CMP <=> Cytidine. dUTP + Cytidine <=> dUDP + CMP (R02372). Catalysed by uridine kinase: Dhaf_3054.
CDP <=> CMP. ATP + CMP <=> ADP + CDP (R00512, EC 2.7.4.25). Catalysed by CMP/dCMP kinase: Dhaf_3387.
dUDP <=> dUMP. ATP + dUMP <=> ADP + dUDP (R02098, EC 2.7.4.9). Catalysed by dTMP kinase: Dhaf_3015.
dUMP <=> dCMP. dCMP + H2O <=> dUMP + Ammonia (R01663, EC 3.5.4.12). Catalysed by dCMP deaminase: Dhaf_4824.
dUTP <=> UTP. UTP + Formate <=> dUTP + CO2 + H2O (R11635, EC 1.1.98.6). Catalysed by ribonucleoside-triphosphate reductase (formate): Dhaf_0351.
CTP <=> dCTP. CTP + Formate <=> dCTP + CO2 + H2O (R11636, EC 1.1.98.6). Catalysed by ribonucleoside-triphosphate reductase (formate): Dhaf_0351.
L-Lysine <=> (2R,3R)-3-Methylornithine (R10010, EC 5.4.99.58). Catalysed by methylornithine synthase: Dhaf_4857.
(2R,3R)-3-Methylornithine <=> (2R,3R)-3-Methylornithinyl-N6-lysine. L-Lysine + (2R,3R)-3-Methylornithine + ATP <=> (2R,3R)-3-Methylornithinyl-N6-lysine + Products of ATP breakdown (R10011, EC 6.3.2.59). Catalysed by 3-methylornithine--L-lysine ligase: Dhaf_4856.
(2R,3R)-3-Methylornithinyl-N6-lysine <=> (2R,3R)-3-Methylglutamyl-5-semialdehyde-N6-lysine. (2R,3R)-3-Methylornithinyl-N6-lysine + NAD+ + H2O <=> (2R,3R)-3-Methylglutamyl-5-semialdehyde-N6-lysine + Ammonia + NADH + H+ (R10012, EC 1.4.1.-). Catalysed by 3-methylornithyl-N6-L-lysine dehydrogenase: Dhaf_4855.
D-Lysine <=> 6-Amino-2-oxohexanoate. D-Lysine + 2-Oxo acid <=> 6-Amino-2-oxohexanoate + D-Amino acid (R02851, EC 2.6.1.21). Catalysed by D-alanine transaminase: Dhaf_4429.
L-Serine <=> D-Serine (R00589, EC 5.1.1.10). Catalysed by amino-acid racemase: Dhaf_1262.
D-Serine <=> Pyruvate. D-Serine <=> Pyruvate + Ammonia (R00221, EC 4.3.1.18). Catalysed by D-serine dehydratase: Dhaf_2895.
L-Serine <=> Dehydroalanine. L-Serine <=> Dehydroalanine + H2O (R00590, EC 4.3.1.17). Catalysed by L-serine dehydratase: Dhaf_3835, Dhaf_3836.
L-Serine <=> 5,10-Methylenetetrahydromethanopterin. L-Serine + 5,6,7,8-Tetrahydromethanopterin <=> 5,10-Methylenetetrahydromethanopterin + Glycine + H2O (R09099, EC 2.1.2.1). Catalysed by glycine hydroxymethyltransferase: Dhaf_4826.
D-Glycerate <=> 2-Hydroxy-3-oxopropanoate. D-Glycerate + NAD+ <=> 2-Hydroxy-3-oxopropanoate + NADH + H+ (R01745, EC 1.1.1.60). Catalysed by 2-hydroxy-3-oxopropionate reductase: Dhaf_1173.
D-Glycerate <=> 2-Hydroxy-3-oxopropanoate. D-Glycerate + NADP+ <=> 2-Hydroxy-3-oxopropanoate + NADPH + H+ (R01747, EC 1.1.1.60). Catalysed by 2-hydroxy-3-oxopropionate reductase: Dhaf_1173.
Chitobiose <=> N-Acetyl-D-glucosamine. Chitobiose + H2O <=> 2 N-Acetyl-D-glucosamine (R00022, EC 3.2.1.52). Catalysed by beta-N-acetylhexosaminidase: Dhaf_1089.
Uroporphyrinogen I <=> Coproporphyrinogen I. Uroporphyrinogen I <=> Coproporphyrinogen I + 4 CO2 (R04972, EC 4.1.1.37). Catalysed by uroporphyrinogen decarboxylase: Dhaf_0196, Dhaf_2640, Dhaf_4642.
Hydroxyproline <=> L-1-Pyrroline-3-hydroxy-5-carboxylate. Hydroxyproline + NAD+ <=> L-1-Pyrroline-3-hydroxy-5-carboxylate + NADH + H+ (R03291, EC 1.5.1.2). Catalysed by pyrroline-5-carboxylate reductase: Dhaf_2500.
Hydroxyproline <=> L-1-Pyrroline-3-hydroxy-5-carboxylate. Hydroxyproline + NADP+ <=> L-1-Pyrroline-3-hydroxy-5-carboxylate + NADPH + H+ (R03293, EC 1.5.1.2). Catalysed by pyrroline-5-carboxylate reductase: Dhaf_2500.
alpha-D-Ribose 1-phosphate <=> D-Ribose 5-phosphate (R01057, EC 5.4.2.2, 5.4.2.7). Catalysed by phosphoglucomutase: Dhaf_2815; phosphopentomutase: Dhaf_3449.
UMP <=> UTP. UTP + H2O <=> UMP + Diphosphate (R00662, EC 3.6.1.-). Catalysed by nucleoside triphosphate pyrophosphatase: Dhaf_4353.
UMP <=> Uridine. UMP + H2O <=> Uridine + Orthophosphate (R00963, EC 3.1.3.5). Catalysed by 5'/3'-nucleotidase: Dhaf_2978.
UMP <=> Uracil. UMP + Diphosphate <=> Uracil + 5-Phospho-alpha-D-ribose 1-diphosphate (R00966, EC 2.4.2.9). Catalysed by uracil phosphoribosyltransferase: Dhaf_4825; pyrimidine operon attenuation protein / uracil phosphoribosyltransferase: Dhaf_4020.
UMP <=> Uridine. UTP + Uridine <=> UDP + UMP (R00967). Catalysed by uridine kinase: Dhaf_3054.
UMP <=> Uridine. GTP + Uridine <=> GDP + UMP (R00968, EC 2.7.1.48). Catalysed by uridine kinase: Dhaf_3054.
UMP <=> Uridine. ITP + Uridine <=> IDP + UMP (R00970). Catalysed by uridine kinase: Dhaf_3054.
UMP <=> Uridine. dGTP + Uridine <=> dGDP + UMP (R01880). Catalysed by uridine kinase: Dhaf_3054.
UMP <=> Uridine. dTTP + Uridine <=> dTDP + UMP (R02097). Catalysed by uridine kinase: Dhaf_3054.
UMP <=> Uridine. dCTP + Uridine <=> dCDP + UMP (R02327). Catalysed by uridine kinase: Dhaf_3054.
UMP <=> Uridine. dUTP + Uridine <=> dUDP + UMP (R02332). Catalysed by uridine kinase: Dhaf_3054.
Thiamin diphosphate <=> Thiamin monophosphate. Thiamin diphosphate + H2O <=> Thiamin monophosphate + Orthophosphate (R00615, EC 3.6.1.15, 3.6.1.-). Catalysed by nucleoside-triphosphatase: Dhaf_4258; ribosome biogenesis GTPase / thiamine phosphate phosphatase: Dhaf_2897, Dhaf_3843.
Thiamin diphosphate <=> Thiamin triphosphate. Thiamin diphosphate + ADP <=> Thiamin triphosphate + AMP (R11319, EC 2.7.4.3). Catalysed by adenylate kinase: Dhaf_0443.
2-Polyprenyl-6-methoxy-1,4-benzoquinone <=> 2-Polyprenyl-3-methyl-6-methoxy-1,4-benzoquinone. 2-Polyprenyl-6-methoxy-1,4-benzoquinone + S-Adenosyl-L-methionine <=> 2-Polyprenyl-3-methyl-6-methoxy-1,4-benzoquinone + S-Adenosyl-L-homocysteine (R08774). Catalysed by demethylmenaquinone methyltransferase / 2-methoxy-6-polyprenyl-1,4-benzoquinol methylase: Dhaf_3067.
Links Ubiquinol and Ubiquinone. 2 Ubiquinol + Oxygen + 4 H+ <=> 2 Ubiquinone + 2 H2O + 4 H+ (R11325, EC 7.1.1.7). Catalysed by cytochrome bd ubiquinol oxidase subunit I: Dhaf_1310; cytochrome bd ubiquinol oxidase subunit II: Dhaf_1311.
meso-2,6-Diaminoheptanedioate <=> UDP-N-acetylmuramoyl-L-alanyl-gamma-D-glutamyl-meso-2,6-diaminopimelate. ATP + UDP-N-acetylmuramoyl-L-alanyl-D-glutamate + meso-2,6-Diaminoheptanedioate <=> ADP + Orthophosphate + UDP-N-acetylmuramoyl-L-alanyl-gamma-D-glutamyl-meso-2,6-diaminopimelate (R02788, EC 6.3.2.13). Catalysed by UDP-N-acetylmuramoyl-L-alanyl-D-glutamate--2,6-diaminopimelate ligase: Dhaf_4068.
UDP-N-acetylmuramoyl-L-alanyl-gamma-D-glutamyl-meso-2,6-diaminopimelate <=> UDP-N-acetylmuramoyl-L-alanyl-D-glutamyl-6-carboxy-L-lysyl-D-alanyl-D-alanine. ATP + UDP-N-acetylmuramoyl-L-alanyl-gamma-D-glutamyl-meso-2,6-diaminopimelate + D-Alanyl-D-alanine <=> ADP + Orthophosphate + UDP-N-acetylmuramoyl-L-alanyl-D-glutamyl-6-carboxy-L-lysyl-D-alanyl-D-alanine (R04617, EC 6.3.2.10). Catalysed by UDP-N-acetylmuramoyl-tripeptide--D-alanyl-D-alanine ligase: Dhaf_1662, Dhaf_4067.
UDP-N-acetylmuramoyl-L-alanyl-D-glutamyl-6-carboxy-L-lysyl-D-alanyl-D-alanine <=> Undecaprenyl-diphospho-N-acetylmuramoyl-L-alanyl-D-glutamyl-meso-2,6-diaminopimeloyl-D-alanyl-D-alanine. UDP-N-acetylmuramoyl-L-alanyl-D-glutamyl-6-carboxy-L-lysyl-D-alanyl-D-alanine + di-trans,poly-cis-Undecaprenyl phosphate <=> UMP + Undecaprenyl-diphospho-N-acetylmuramoyl-L-alanyl-D-glutamyl-meso-2,6-diaminopimeloyl-D-alanyl-D-alanine (R05630, EC 2.7.8.13). Catalysed by phospho-N-acetylmuramoyl-pentapeptide-transferase: Dhaf_4066.
Undecaprenyl-diphospho-N-acetylmuramoyl-L-alanyl-D-glutamyl-meso-2,6-diaminopimeloyl-D-alanyl-D-alanine <=> Undecaprenyl-diphospho-N-acetylmuramoyl-(N-acetylglucosamine)-L-alanyl-D-glutamyl-meso-2,6-diaminopimeloyl-D-alanyl-D-alanine. Undecaprenyl-diphospho-N-acetylmuramoyl-L-alanyl-D-glutamyl-meso-2,6-diaminopimeloyl-D-alanyl-D-alanine + UDP-N-acetyl-alpha-D-glucosamine <=> Undecaprenyl-diphospho-N-acetylmuramoyl-(N-acetylglucosamine)-L-alanyl-D-glutamyl-meso-2,6-diaminopimeloyl-D-alanyl-D-alanine + UDP (R05032, EC 2.4.1.227). Catalysed by UDP-N-acetylglucosamine--N-acetylmuramyl-(pentapeptide) pyrophosphoryl-undecaprenol N-acetylglucosamine transferase: Dhaf_4063.
D-Glucuronolactone <=> D-Glucarate. D-Glucuronolactone + NAD+ + 2 H2O <=> D-Glucarate + NADH + H+ (R02957, EC 1.2.1.3). Catalysed by aldehyde dehydrogenase (NAD+): Dhaf_2181.
O-Succinyl-L-homoserine <=> 2-Oxobutanoate. O-Succinyl-L-homoserine + H2O <=> 2-Oxobutanoate + Succinate + Ammonia (R00999, EC 2.5.1.48). Catalysed by cystathionine gamma-synthase: Dhaf_1383.
O-Succinyl-L-homoserine <=> L-Homocysteine. O-Succinyl-L-homoserine + Hydrogen sulfide <=> L-Homocysteine + Succinate (R01288, EC 2.5.1.48). Catalysed by cystathionine gamma-synthase: Dhaf_1383.
Indole-3-acetaldehyde <=> Indole-3-acetate. Indole-3-acetaldehyde + NAD+ + H2O <=> Indole-3-acetate + NADH + H+ (R02678, EC 1.2.1.3). Catalysed by aldehyde dehydrogenase (NAD+): Dhaf_2181.
3-Hydroxyanthranilate <=> Cinnavalininate. 2 3-Hydroxyanthranilate + 4 Oxygen <=> Cinnavalininate + 2 Superoxide + 2 Hydrogen peroxide + 2 H+ (R02670, EC 1.11.1.21, 1.11.1.6). Catalysed by catalase: Dhaf_1029, Dhaf_1646; catalase-peroxidase: Dhaf_2096.
Nicotinate D-ribonucleotide <=> Nicotinate. Nicotinate D-ribonucleotide + Diphosphate + ADP + Orthophosphate <=> Nicotinate + 5-Phospho-alpha-D-ribose 1-diphosphate + ATP + H2O + H+ (R01724, EC 6.3.4.21). Catalysed by nicotinate phosphoribosyltransferase: Dhaf_0797.
Nicotinate D-ribonucleotide <=> Nicotinate D-ribonucleoside. Nicotinate D-ribonucleotide + H2O <=> Nicotinate D-ribonucleoside + Orthophosphate (R03346, EC 3.1.3.5). Catalysed by 5'/3'-nucleotidase: Dhaf_2978.
Nicotinate D-ribonucleoside <=> Nicotinate. Nicotinate D-ribonucleoside + Orthophosphate <=> Nicotinate + alpha-D-Ribose 1-phosphate + H+ (R02295, EC 2.4.2.1). Catalysed by purine-nucleoside phosphorylase: Dhaf_3448.
NAD+ <=> NADP+. ATP + NAD+ <=> ADP + NADP+ (R00104, EC 2.7.1.23). Catalysed by NAD+ kinase: Dhaf_3486.
dGDP <=> dGTP. dGTP + Pyruvate <=> dGDP + Phosphoenolpyruvate (R01858, EC 2.7.1.40). Catalysed by pyruvate kinase: Dhaf_2755.
dGDP <=> dGMP. ATP + dGMP <=> ADP + dGDP (R02090, EC 2.7.4.8). Catalysed by guanylate kinase: Dhaf_3894.
dCDP <=> dCMP. ATP + dCMP <=> ADP + dCDP (R01665, EC 2.7.4.25). Catalysed by CMP/dCMP kinase: Dhaf_3387.
L-Alanine <=> Pyruvate. L-Alanine + NAD+ + H2O <=> Pyruvate + Ammonia + NADH + H+ (R00396, EC 1.4.1.1). Catalysed by alanine dehydrogenase: Dhaf_2068.
L-Alanine <=> D-Alanine (R00401, EC 5.1.1.1). Catalysed by alanine racemase: Dhaf_1342, Dhaf_4842.
Formylmethanofuran <=> Formate. Formylmethanofuran + H2O <=> Formate + Methanofuran (R08060, EC 1.2.7.12). Catalysed by formylmethanofuran dehydrogenase subunit E: Dhaf_0346.
Formate <=> CO2. Formate + NAD+ <=> H+ + CO2 + NADH (R00519, EC 1.17.1.9). Catalysed by formate dehydrogenase major subunit: Dhaf_4271; formate dehydrogenase iron-sulfur subunit: Dhaf_4270, Dhaf_4620; formate dehydrogenase subunit gamma: Dhaf_4269.
Formate <=> CO2. Formate + Coenzyme F420 <=> CO2 + Reduced coenzyme F420 (R10797, EC 1.17.98.3). Catalysed by formate dehydrogenase (coenzyme F420) alpha subunit: Dhaf_3153.
L-Arginine <=> D-Arginine (R00567, EC 5.1.1.10). Catalysed by amino-acid racemase: Dhaf_1262.
D-Arginine <=> 5-Guanidino-2-oxopentanoate. D-Arginine + 2-Oxo acid <=> 5-Guanidino-2-oxopentanoate + D-Amino acid (R02924, EC 2.6.1.21). Catalysed by D-alanine transaminase: Dhaf_4429.
Indole <=> L-Tryptophan. L-Tryptophan + H2O <=> Indole + Pyruvate + Ammonia (R00673, EC 4.1.99.1). Catalysed by tryptophanase: Dhaf_1324, Dhaf_2460.
Indole <=> L-Tryptophan. L-Serine + Indole <=> L-Tryptophan + H2O (R00674, EC 4.2.1.20). Catalysed by tryptophan synthase alpha chain: Dhaf_4374; tryptophan synthase beta chain: Dhaf_4373; tryptophan synthase beta chain: Dhaf_0861.
Pyridoxamine phosphate <=> Pyridoxamine. ATP + Pyridoxamine <=> ADP + Pyridoxamine phosphate (R02493, EC 2.7.1.35). Catalysed by pyridoxine kinase: Dhaf_2653.
O-Phospho-L-serine <=> L-Cysteine. O-Phospho-L-serine + Hydrogen sulfide <=> L-Cysteine + Orthophosphate (R07274, EC 2.5.1.47). Catalysed by cysteine synthase: Dhaf_1149.
Androstenedione <=> Androsta-1,4-diene-3,17-dione. Androstenedione + Acceptor <=> Androsta-1,4-diene-3,17-dione + Reduced acceptor (R09884, EC 1.3.99.4). Catalysed by 3-oxosteroid 1-dehydrogenase: Dhaf_0777, Dhaf_0779.
Thymine <=> Thymidine. Thymidine + Orthophosphate <=> Thymine + 2-Deoxy-D-ribose 1-phosphate (R01570, EC 2.4.2.2). Catalysed by pyrimidine-nucleoside phosphorylase: Dhaf_3447.
dTTP <=> dTMP. dTTP + H2O <=> dTMP + Diphosphate (R11323, EC 3.6.1.-). Catalysed by nucleoside triphosphate pyrophosphatase: Dhaf_4353.
Thymidine <=> dTMP. dTMP + H2O <=> Thymidine + Orthophosphate (R01569, EC 3.1.3.5). Catalysed by 5'/3'-nucleotidase: Dhaf_2978.
3-Hydroxypimeloyl-CoA <=> 3-Oxopimeloyl-CoA. 3-Hydroxypimeloyl-CoA + NAD+ <=> 3-Oxopimeloyl-CoA + NADH + H+ (R05305, EC 1.1.1.35). Catalysed by 3-hydroxyacyl-CoA dehydrogenase: Dhaf_4532.
3-Oxopimeloyl-CoA <=> Glutaryl-CoA. 3-Oxopimeloyl-CoA + CoA <=> Glutaryl-CoA + Acetyl-CoA (R05586, EC 2.3.1.16). Catalysed by acetyl-CoA acyltransferase: Dhaf_4531.
Biotin <=> Biotinyl-5'-AMP. ATP + Biotin <=> Diphosphate + Biotinyl-5'-AMP (R01074, EC 6.3.4.15). Catalysed by BirA family transcriptional regulator, biotin operon repressor / biotin---[acetyl-CoA-carboxylase] ligase: Dhaf_0159.
Biotinyl-5'-AMP <=> Holo-[carboxylase]. Biotinyl-5'-AMP + Apo-[carboxylase] <=> AMP + Holo-[carboxylase] (R05145, EC 6.3.4.15). Catalysed by BirA family transcriptional regulator, biotin operon repressor / biotin---[acetyl-CoA-carboxylase] ligase: Dhaf_0159.
(S)-Allantoin <=> (R)(-)-Allantoin (R03925, EC 5.1.99.3). Catalysed by allantoin racemase: Dhaf_0300.
(S)-Ureidoglycine <=> (S)-Ureidoglycolate. (S)-Ureidoglycine + H2O <=> (S)-Ureidoglycolate + Ammonia (R05554, EC 3.5.3.26). Catalysed by (S)-ureidoglycine aminohydrolase: Dhaf_1181.
HCO3- <=> CO2. HCO3- + H+ <=> CO2 + H2O (R10092, EC 4.2.1.1). Catalysed by carbonic anhydrase: Dhaf_2660; carbonic anhydrase: Dhaf_1343.
Maltose <=> D-Glucose. Amylose + n D-Glucose <=> n Maltose (R05196, EC 2.4.1.25). Catalysed by 4-alpha-glucanotransferase: Dhaf_3195.
S-Adenosyl-L-homocysteine <=> S-Inosyl-L-homocysteine. S-Adenosyl-L-homocysteine + H2O <=> S-Inosyl-L-homocysteine + Ammonia (R00193, EC 3.5.4.28). Catalysed by 5-methylthioadenosine/S-adenosylhomocysteine deaminase: Dhaf_3763.
(2R)-3-Sulfolactate <=> Pyruvate. (2R)-3-Sulfolactate <=> Pyruvate + HSO3- (R07633, EC 4.4.1.24). Catalysed by (2R)-sulfolactate sulfo-lyase subunit alpha: Dhaf_2050, Dhaf_4419; (2R)-sulfolactate sulfo-lyase subunit beta: Dhaf_2051, Dhaf_4418.
S-(Hydroxymethyl)glutathione <=> S-Formylglutathione. S-(Hydroxymethyl)glutathione + NAD+ <=> S-Formylglutathione + NADH + H+ (R06983, EC 1.1.1.284). Catalysed by S-(hydroxymethyl)glutathione dehydrogenase / alcohol dehydrogenase: Dhaf_4212.
Methylamine <=> N-Methyl-L-glutamate. Methylamine + L-Glutamate <=> Ammonia + N-Methyl-L-glutamate (R01586, EC 2.1.1.21). Catalysed by methylamine---glutamate N-methyltransferase subunit C: Dhaf_1322, Dhaf_4363.
Molybdoenzyme molybdenum cofactor <=> Guanylyl molybdenum cofactor. Molybdoenzyme molybdenum cofactor + GTP <=> Guanylyl molybdenum cofactor + Diphosphate (R11581, EC 2.7.7.77). Catalysed by molybdenum cofactor guanylyltransferase: Dhaf_1399.
Molybdoenzyme molybdenum cofactor <=> Cytidylyl molybdenum cofactor. Molybdoenzyme molybdenum cofactor + CTP <=> Cytidylyl molybdenum cofactor + Diphosphate (R11582, EC 2.7.7.76). Catalysed by molybdenum cofactor cytidylyltransferase: Dhaf_3139.
Acrylic acid <=> Propanoate (R13556, EC 1.3.-.-). Catalysed by acrylate reductase flavoprotein subunit: Dhaf_3768.
Propanoate <=> Propanoyl-CoA. ATP + Propanoate + CoA <=> AMP + Diphosphate + Propanoyl-CoA (R00925, EC 6.2.1.1). Catalysed by acetyl-CoA synthetase: Dhaf_0467.
Propanoate <=> Propanoyl phosphate. ATP + Propanoate <=> ADP + Propanoyl phosphate (R01353, EC 2.7.2.1). Catalysed by acetate kinase: Dhaf_3826.
